# Cardiolipin Biosynthesis CL(8:0/a-15:0/i-19:0/23:0) (PW365190)

Organism: Homo sapiens
Category: Metabolic

## Reactions among these elements
1. Dihydroxyacetone phosphate + NADH => Glycerol 3-phosphate + NAD; catalysed by Glycerol-3-phosphate dehydrogenase [NAD(+)], cytoplasmic (GPD1)
2. Octanoyl-CoA + Glycerol 3-phosphate => Coenzyme A + LysoPA(8:0/0:0); catalysed by Glycerol-3-phosphate acyltransferase (GPAM)
3. LysoPA(8:0/0:0) + Anteisopentadecanoyl-CoA => Coenzyme A + PA(8:0/a-15:0); catalysed by 1-Acyl-sn-glycerol-3-phosphate acyltransferase epsilon

## Proteins
Glycerol-3-phosphate dehydrogenase [NAD(+)], cytoplasmic (GPD1, P21695); 1-Acyl-sn-glycerol-3-phosphate acyltransferase epsilon (AGPAT5, Q9NUQ2); Phosphatidate cytidylyltransferase 2 (CDS2, O95674); CDP-diacylglycerol--glycerol-3-phosphate 3-phosphatidyltransferase, mitochondrial (PGS1, Q32NB8); Phosphatidylglycerophosphatase and protein-tyrosine phosphatase 1 (PTPMT1, Q8WUK0); Cardiolipin synthase (CRLS1, Q9UJA2); Glycerol-3-phosphate acyltransferase

## Genes in the diagram
GPAM

## Metabolites
Anteisopentadecanoyl-CoA; Coenzyme A; Cytidine monophosphate; Cytidine triphosphate; Dihydroxyacetone phosphate; Glycerol 3-phosphate; Hydrogen Ion; LysoPA(8:0/0:0); NAD; NADH; Octanoyl-CoA; PA(8:0/a-15:0); PG(16:0/16:0); Phosphate; Pyrophosphate; Water

## Summary
Cardiolipin (CL) is an important component of the inner mitochondrial membrane where it constitutes about 20% of the total lipid composition. It is essential for the optimal function of numerous enzymes that are involved in mitochondrial energy metabolism (Wikipedia). Cardiolipin biosynthesis occurs mainly in the mitochondria, but there also exists an alternative synthesis route for CDP-diacylglycerol that takes place in the endoplasmic reticulum. This second route may supplement this pathway. All membrane-localized enzymes are coloured dark green in the image. First, dihydroxyacetone phosphate (or glycerone phosphate) from glycolysis is used by the cytosolic enzyme glycerol-3-phosphate dehydrogenase [NAD(+)] to synthesize sn-glycerol 3-phosphate. Second, the mitochondrial outer membrane enzyme glycerol-3-phosphate acyltransferase esterifies an acyl-group to the sn-1 position of sn-glycerol 3-phosphate to form 1-acyl-sn-glycerol 3-phosphate (lysophosphatidic acid or LPA). Third, the enzyme 1-acyl-sn-glycerol-3-phosphate acyltransferase converts LPA into phosphatidic acid (PA or 1,2-diacyl-sn-glycerol 3-phosphate) by esterifying an acyl-group to the sn-2 position of the glycerol backbone. PA is then transferred to the inner mitochondrial membrane to continue cardiolipin synthesis. Fourth, magnesium-dependent phosphatidate cytidylyltransferase catalyzes the conversion of PA into CDP-diacylglycerol. Fifth, CDP-diacylglycerol--glycerol-3-phosphate 3-phosphatidyltransferase synthesizes phosphatidylglycerophosphate (PGP). Sixth, phosphatidylglycerophosphatase and protein-tyrosine phosphatase dephosphorylates PGP to form phosphatidylglycerol (PG). Last, cardiolipin synthase catalyzes the synthesis of cardiolipin by transferring a phosphatidyl group from a second CDP-diacylglycerol to PG. It requires a divalent metal cation cofactor.

## References
PMID 16678169, PMID 21173190, PMID 22409430, PMID 16460752